One subsystem of SRR9220527.asm1 (Gibbons-Lab/2021_microbiome_course_data), a genome-scale metabolic model of an organism or community that the file does not name: 4 reactions and 5 genes.
The model file names no subsystems; reactions are grouped by the subsystem or pathway that their identifiers have in BiGG, VMH, KEGG or MetaCyc, so a group may be only a fragment of its pathway.

- Formaldehyde + H2O + NAD+ => Formate + 2 H+ + NADH in the cytosol. Aldehyde dehydrogenase  formaldehyde  NAD (EC 1.2.1.46), encoded by k141_25_45 or k141_25_96 or k141_30_12.
- Ethanolamine + Reduced FMN + O2 => Acetaldehyde + FMN C17H19N4O9P + Nitrite + 6 H+ in the cytosol. Nitronate Monooxygenase, no gene assigned.
- Carboxymycobactin T (R=8 carbon, final carbon is carboxyl group) [cytosol] + Iron (Fe3+) [extracellular space] => Iron(III) chelated carboxymycobactin T (R=8 carbon, final carbon is carboxyl group) [cytosol]. CMCBTFL, encoded by k141_0_6 and k141_20_157.
- Iron(III) chelated carboxymycobactin T (R=8 carbon, final carbon is carboxyl group) => Carboxymycobactin T (R=8 carbon, final carbon is carboxyl group) + Iron (Fe3+) + H+ in the cytosol. CMCBTFU, encoded by k141_0_6 and k141_20_157.

Subsystem: Redox Metabolism